One subsystem of filtered-Reactions.tbl (DriesClose/Validation-PaRMMoSaHN), a genome-scale metabolic model of an organism or community that the file does not name: 9 reactions and 6 genes.

1. UDP-N-acetyl-D-glucosamine 4-epimerase, EC 5.1.3.2
   UDP-N-acetylglucosamine <-> UDP-N-acetyl-D-galactosamine  (cytosol)
   Genes: EABAIN_01245 or EABAIN_11010

2. ATP:D-galactose 1-phosphotransferase, EC 2.7.1.6
   ATP + Galactose -> H+ + ADP + D-Galactose 1-phosphate  (cytosol)
   Genes: EABAIN_11030

3. UTP:alpha-D-galactose-1-phosphate uridylyltransferase, EC 2.7.7.64, 2.7.7.10
   UTP + D-Galactose 1-phosphate <-> PPi + UDP-galactose  (cytosol)
   Genes: EABAIN_04475

4. UDPglucose 4-epimerase, EC 5.1.3.2
   UDP-glucose <-> UDP-galactose  (cytosol)
   Genes: EABAIN_11010

5. UDPglucose:alpha-D-galactose-1-phosphate uridylyltransferase, EC 2.7.7.12
   UDP-glucose + D-Galactose 1-phosphate <-> Glucose-1-phosphate + UDP-galactose  (cytosol)
   Genes: EABAIN_11025

6. UTP:alpha-D-glucose-1-phosphate uridylyltransferase, EC 2.7.7.64, 2.7.7.9
   UTP + Glucose-1-phosphate <-> PPi + UDP-glucose  (cytosol)
   Genes: EABAIN_07200

7. dTDPglucose 4-epimerase, EC 5.1.3.2
   dTDPglucose <-> dTDP-galactose  (cytosol)
   Genes: EABAIN_11010

8. ATP:D-galactose 1-phosphotransferase, EC 2.7.1.6
   ATP + beta D-Galactose -> H+ + ADP + D-Galactose 1-phosphate  (cytosol)
   Genes: EABAIN_11030

9. ATP:D-galactose 1-phosphotransferase, EC 2.7.1.6
   ATP + alpha-D-Galactose -> H+ + ADP + D-Galactose 1-phosphate  (cytosol)
   Genes: EABAIN_11030

Genes: EABAIN_07200, EABAIN_11010, EABAIN_01245, EABAIN_04475, EABAIN_11025, EABAIN_11030

Subsystem: stachyose degradation